Carbon fixation in photosynthetic organisms in an organism or community that the file does not name
Subsystem of model_rhoda_gf2 (baliga-lab/3H11_R12_SynCom), a genome-scale metabolic model of an organism or community that the file does not name. It holds 3 reactions and 5 genes.
The model file names no subsystems; reactions are grouped by the subsystem or pathway that their identifiers have in BiGG, VMH, KEGG or MetaCyc, so a group may be only a fragment of its pathway.

1. Sedoheptulose 1,7-bisphosphate D-glyceraldehyde-3-phosphate-lyase (rxn01334_c0), EC 4.1.2.-, 4.1.2.13
   Sedoheptulose 1,7-bisphosphate <-> Glycerone-phosphate + D-Erythrose4-phosphate  (cytosol)
   Genes: FW510-R12_contig_1_3371

2. D-Fructose 6-phosphate:D-glyceraldehyde-3-phosphate glycolaldehyde transferase (rxn00785_c0), EC 2.2.1.1
   D-fructose-6-phosphate + Glyceraldehyde3-phosphate <-> D-Xylulose5-phosphate + D-Erythrose4-phosphate  (cytosol)
   Genes: FW510-R12_contig_1_3558 or FW510-R12_contig_1_3368

3. D-fructose-6-phosphate D-erythrose-4-phosphate-lyase (adding phosphate; acetyl-phosphate-forming) (rxn00548_c0), EC 4.1.2.22
   Phosphate + D-fructose-6-phosphate -> H2O + Acetylphosphate + D-Erythrose4-phosphate  (cytosol)
   Genes: FW510-R12_contig_1_2282 or FW510-R12_contig_1_2184

Genes: FW510-R12_contig_1_3371, FW510-R12_contig_1_2282, FW510-R12_contig_1_2184, FW510-R12_contig_1_3558, FW510-R12_contig_1_3368